Reactions with no subsystem in Sphingobium indicum UT26S (part 2 of 2)
Subsystem of KBase model GCF_000091125.1, a genome-scale metabolic model of Sphingobium indicum UT26S. It holds 201 reactions and 233 genes.

99. 6-methyl-octanoyl-ACP:malonyl-[acyl-carrier-protein] C-acyltransferase (decarboxylating), EC 2.3.1.0
   Malonyl-acyl-carrierprotein- + 6-methyl-octanoyl-ACP => CO2 + ACP + 8-methyl-3-oxo-decanoyl-ACP  (cytosol)
   Genes: fabF [SJA_RS07590] and SJA_RS15285

100. 8-methyl-3-oxo-decanoyl-ACP:NADP+ oxidoreductase, EC 1.1.1.0
   NADPH + H+ + 8-methyl-3-oxo-decanoyl-ACP <=> NADP + 8-methyl-3-hydroxy-decanoyl-ACP  (cytosol)
   Genes: SJA_RS12810 and SJA_RS14990 and SJA_RS18505 and SJA_RS19120 and SJA_RS18525 and SJA_RS01265 and SJA_RS06415 and SJA_RS01895 and SJA_RS18555 and SJA_RS19165 and fabG [SJA_RS07580] and SJA_RS06625 and SJA_RS19355 and SJA_RS19150 and SJA_RS01815 and linX [SJA_RS08800] and SJA_RS12815 and SJA_RS18710 and SJA_RS18665 and SJA_RS01855 and SJA_RS08895 and SJA_RS06595 and SJA_RS19365 and SJA_RS18065

101. 8-methyl-3-hydroxy-decanoyl-ACP hydro-lyase, EC 4.2.1.0
   8-methyl-3-hydroxy-decanoyl-ACP => H2O + 8-methyl-trans-dec-2-enoyl-ACP  (cytosol)

102. 8-methyl-trans-dec-2-enoyl-ACP:NAD+ oxidoreductase (A-specific), EC 1.3.1.0
   NADH + H+ + 8-methyl-trans-dec-2-enoyl-ACP => NAD + 8-methyl-decanoyl-ACP  (cytosol)
   Genes: fabI [SJA_RS00850]

103. 8-methyl-decanoyl-ACP:malonyl-[acyl-carrier-protein] C-acyltransferase (decarboxylating), EC 2.3.1.0
   Malonyl-acyl-carrierprotein- + 8-methyl-decanoyl-ACP => CO2 + ACP + 10-methyl-3-oxo-dodecanoyl-ACP  (cytosol)
   Genes: fabF [SJA_RS07590] and SJA_RS15285

104. 10-methyl-3-oxo-dodecanoyl-ACP:NADP+ oxidoreductase, EC 1.1.1.0
   NADPH + H+ + 10-methyl-3-oxo-dodecanoyl-ACP <=> NADP + 10-methyl-3-hydroxy-dodecanoyl-ACP  (cytosol)
   Genes: SJA_RS12810 and SJA_RS14990 and SJA_RS18505 and SJA_RS19120 and SJA_RS18525 and SJA_RS01265 and SJA_RS06415 and SJA_RS01895 and SJA_RS18555 and SJA_RS19165 and fabG [SJA_RS07580] and SJA_RS06625 and SJA_RS19355 and SJA_RS19150 and SJA_RS01815 and linX [SJA_RS08800] and SJA_RS12815 and SJA_RS18710 and SJA_RS18665 and SJA_RS08895 and SJA_RS01855 and SJA_RS06595 and SJA_RS19365 and SJA_RS18065

105. 10-methyl-3-hydroxy-dodecanoyl-ACP hydro-lyase, EC 4.2.1.0
   10-methyl-3-hydroxy-dodecanoyl-ACP => H2O + 10-methyl-trans-dodec-2-enoyl-ACP  (cytosol)

106. 10-methyl-trans-dodec-2-enoyl-ACP:NAD+ oxidoreductase (A-specific), EC 1.3.1.0
   NADH + H+ + 10-methyl-trans-dodec-2-enoyl-ACP => NAD + 10-methyl-dodecanoyl-ACP  (cytosol)
   Genes: fabI [SJA_RS00850]

107. 10-methyl-dodecanoyl-ACP:malonyl-[acyl-carrier-protein] C-acyltransferase (decarboxylating), EC 2.3.1.0
   Malonyl-acyl-carrierprotein- + 10-methyl-dodecanoyl-ACP => CO2 + ACP + 12-methyl-3-oxo-tetra-decanoyl-ACP  (cytosol)
   Genes: fabF [SJA_RS07590] and SJA_RS15285

108. 12-methyl-3-oxo-tetra-decanoyl-ACP:NADP+ oxidoreductase, EC 1.1.1.0
   NADPH + H+ + 12-methyl-3-oxo-tetra-decanoyl-ACP <=> NADP + 12-methyl-3-hydroxy-tetra-decanoyl-ACP  (cytosol)
   Genes: SJA_RS12810 and SJA_RS14990 and SJA_RS18505 and SJA_RS19120 and SJA_RS01265 and SJA_RS18525 and SJA_RS06415 and SJA_RS01895 and SJA_RS18555 and SJA_RS19165 and fabG [SJA_RS07580] and SJA_RS06625 and SJA_RS19355 and SJA_RS19150 and SJA_RS01815 and linX [SJA_RS08800] and SJA_RS12815 and SJA_RS18710 and SJA_RS18665 and SJA_RS08895 and SJA_RS01855 and SJA_RS06595 and SJA_RS19365 and SJA_RS18065

109. 12-methyl-3-hydroxy-tetra-decanoyl-ACP hydro-lyase, EC 4.2.1.0
   12-methyl-3-hydroxy-tetra-decanoyl-ACP => H2O + 12-methyl-trans-tetra-dec-2-enoyl-ACP  (cytosol)

110. 12-methyl-trans-tetra-dec-2-enoyl-ACP:NAD+ oxidoreductase (A-specific), EC 1.3.1.0
   NADH + H+ + 12-methyl-trans-tetra-dec-2-enoyl-ACP => NAD + 12-methyl-tetra-decanoyl-ACP  (cytosol)
   Genes: fabI [SJA_RS00850]

111. 12-methyl-tetra-decanoyl-ACP:malonyl-[acyl-carrier-protein] C-acyltransferase (decarboxylating), EC 2.3.1.0
   Malonyl-acyl-carrierprotein- + 12-methyl-tetra-decanoyl-ACP => CO2 + ACP + 14-methyl-3-oxo-hexa-decanoyl-ACP  (cytosol)
   Genes: fabF [SJA_RS07590] and SJA_RS15285

112. 14-methyl-3-oxo-hexa-decanoyl-ACP:NADP+ oxidoreductase, EC 1.1.1.0
   NADPH + H+ + 14-methyl-3-oxo-hexa-decanoyl-ACP <=> NADP + 14-methyl-3-hydroxy-hexa-decanoyl-ACP  (cytosol)
   Genes: SJA_RS12810 and SJA_RS14990 and SJA_RS18505 and SJA_RS19120 and SJA_RS18525 and SJA_RS01265 and SJA_RS06415 and SJA_RS01895 and SJA_RS18555 and SJA_RS19165 and fabG [SJA_RS07580] and SJA_RS06625 and SJA_RS19355 and SJA_RS19150 and SJA_RS01815 and linX [SJA_RS08800] and SJA_RS12815 and SJA_RS18710 and SJA_RS18665 and SJA_RS01855 and SJA_RS08895 and SJA_RS06595 and SJA_RS19365 and SJA_RS18065

113. 14-methyl-3-hydroxy-hexa-decanoyl-ACP hydro-lyase, EC 4.2.1.0
   14-methyl-3-hydroxy-hexa-decanoyl-ACP => H2O + 14-methyl-trans-hexa-dec-2-enoyl-ACP  (cytosol)

114. 14-methyl-trans-hexa-dec-2-enoyl-ACP:NAD+ oxidoreductase (A-specific), EC 1.3.1.0
   NADH + H+ + 14-methyl-trans-hexa-dec-2-enoyl-ACP => NAD + 14-methyl-hexa-decanoyl-ACP  (cytosol)
   Genes: fabI [SJA_RS00850]

115. citrate hydroxymutase, EC 4.2.1.3
   Citrate <=> Isocitrate  (cytosol)
   Genes: acnA [SJA_RS10985]
   KEGG R01324

116. DNA replication
   => DNA replication  (cytosol)
   Genes: gyrA [SJA_RS10070] and SJA_RS07865 and parC [SJA_RS06965] and SJA_RS11930 and scpB [SJA_RS13360] and ssb [SJA_RS01460] and dnaN [SJA_RS04275] and SJA_RS01920 and dnaA [SJA_RS03900] and ligA [SJA_RS07715] and SJA_RS12725 and parE [SJA_RS10530] and SJA_RS13810 and gyrB [SJA_RS00235] and SJA_RS05385 and SJA_RS13365 and SJA_RS10275 and topA [SJA_RS08145] and SJA_RS10150 and dnaG [SJA_RS06755] and dnaE [SJA_RS08260] and holA [SJA_RS00200] and smc [SJA_RS00465] and SJA_RS01950

117. aminopeptidase, EC 3.4.13.18
   H2O + gly-asp-L <=> Glycine + L-Aspartate  (cytosol)
   Genes: map [SJA_RS09155] or SJA_RS12120 or pepN [SJA_RS00125] or SJA_RS05940

118. Gly-Phe aminopeptidase, EC 3.4.11.2
   H2O + Gly-Phe <=> Glycine + L-Phenylalanine  (cytosol)
   Genes: map [SJA_RS09155] or SJA_RS12120 or pepN [SJA_RS00125] or SJA_RS05940

119. aminopeptidase, EC 3.4.13.18
   H2O + L-alanylglycine <=> Glycine + L-Alanine  (cytosol)
   Genes: map [SJA_RS09155] or SJA_RS12120 or pepN [SJA_RS00125] or SJA_RS05940

120. Gly-Try aminopeptidase, EC 3.4.11.2
   H2O + Gly-Tyr <=> Glycine + L-Tyrosine  (cytosol)
   Genes: map [SJA_RS09155] or SJA_RS12120 or pepN [SJA_RS00125] or SJA_RS05940

121. aminopeptidase, EC 3.4.13.18
   H2O + Gly-Gln <=> Glycine + L-Glutamine  (cytosol)
   Genes: map [SJA_RS09155] or SJA_RS12120 or pepN [SJA_RS00125] or SJA_RS05940

122. Gly-Cys aminopeptidase, EC 3.4.11.2
   H2O + Gly-Cys <=> Glycine + L-Cysteine  (cytosol)
   Genes: map [SJA_RS09155] or SJA_RS12120 or pepN [SJA_RS00125] or SJA_RS05940

123. methionyl aminopeptidase
   H2O + gly-glu-L <=> L-Glutamate + Glycine  (cytosol)
   Genes: map [SJA_RS09155] or SJA_RS12120 or pepN [SJA_RS00125] or SJA_RS05940

124. 10-Formyltetrahydrofolate:L-glutamate ligase (ADP-forming), EC 6.3.2.12, 6.3.2.17
   ATP + L-Glutamate + 10-Formyltetrahydrofolate => ADP + Phosphate + H+ + 10-Formyl-THF-L-glutamate  (cytosol)
   Genes: SJA_RS10110
   KEGG R01654

125. methionyl aminopeptidase
   H2O + ala-L-glu-L <=> L-Glutamate + L-Alanine  (cytosol)
   Genes: map [SJA_RS09155] or SJA_RS12120 or pepN [SJA_RS00125] or SJA_RS05940

126. 4-Hydroxy-L-glutamate:2-oxoglutarate aminotransferase, EC 2.6.1.23
   2-Oxoglutarate + 4-Hydroxy-L-glutamate <=> L-Glutamate + 4-Hydroxy-2-oxoglutarate  (cytosol)
   Genes: SJA_RS15365 and SJA_RS01905 and yczR [SJA_RS00255] and SJA_RS03860 and SJA_RS18775
   KEGG R03266

127. gamma-glutamyltranspeptidase family protein, EC 2.3.2.2
   L-Glutamate + H+ + L-3-Cyanoalanine => H2O + CO2 + gamma-Glutamyl-3-aminopropiononitrile  (cytosol)
   Genes: SJA_RS17555 and ggt [SJA_RS16075] and SJA_RS17545

128. Hydrogenobyrinate  <=> Hydrogenobyrinate a,c diamide
   H2O + 2 ATP + 2 L-Glutamine + Hydrogenobyrinate <=> 2 ADP + PPi + 2 L-Glutamate + H+ + Hydrogenobyrinate diamide  (cytosol)
   Genes: SJA_RS02065

129. methionyl aminopeptidase
   H2O + ala-L-Thr-L <=> L-Alanine + L-Threonine  (cytosol)
   Genes: map [SJA_RS09155] or SJA_RS12120 or pepN [SJA_RS00125] or SJA_RS05940

130. aminopeptidase, EC 3.4.13.18
   H2O + Ala-Gln <=> L-Alanine + L-Glutamine  (cytosol)
   Genes: map [SJA_RS09155] or SJA_RS12120 or pepN [SJA_RS00125] or SJA_RS05940

131. aminopeptidase, EC 3.4.13.18
   H2O + ala-L-asp-L <=> L-Alanine + L-Aspartate  (cytosol)
   Genes: map [SJA_RS09155] or SJA_RS12120 or pepN [SJA_RS00125] or SJA_RS05940

132. aminopeptidase, EC 3.4.13.18
   H2O + Ala-His <=> L-Alanine + L-Histidine  (cytosol)
   Genes: map [SJA_RS09155] or SJA_RS12120 or pepN [SJA_RS00125] or SJA_RS05940

133. methionyl aminopeptidase
   H2O + H+ + met-L-ala-L <=> L-Alanine + L-Methionine  (cytosol)
   Genes: map [SJA_RS09155] or SJA_RS12120 or pepN [SJA_RS00125] or SJA_RS05940

134. aminopeptidase, EC 3.4.13.18
   H2O + Gly-Met <=> Glycine + L-Methionine  (cytosol)
   Genes: map [SJA_RS09155] or SJA_RS12120 or pepN [SJA_RS00125] or SJA_RS05940

135. Gly-Leu aminopeptidase, EC 3.4.11.2
   H2O + Gly-Leu <=> Glycine + L-Leucine  (cytosol)
   Genes: map [SJA_RS09155] or SJA_RS12120 or pepN [SJA_RS00125] or SJA_RS05940

136. methionyl aminopeptidase
   H2O + gly-asn-L <=> Glycine + L-Asparagine  (cytosol)
   Genes: map [SJA_RS09155] or SJA_RS12120 or pepN [SJA_RS00125] or SJA_RS05940

137. L-phenylalanine,tetrahydrobiopterin:oxygen oxidoreductase(4-hydroxylating), EC 1.14.16.1
   O2 + L-Phenylalanine + Tetrahydrobiopterin => L-Tyrosine + 4a-Hydroxytetrahydrobiopterin  (cytosol)
   Genes: phhA [SJA_RS16835]
   KEGG R07211

138. 4a-hydroxytetrahydrobiopterin hydro-lyase, EC 4.2.1.96
   4a-Hydroxytetrahydrobiopterin <=> H2O + Dihydrobiopterin  (cytosol)
   Genes: SJA_RS13120
   KEGG R04734

139. NAD kinase (dTTP), EC 2.7.1.23
   NAD + TTP <=> NADP + H+ + dTDP  (cytosol)
   Genes: SJA_RS06660

140. methionyl aminopeptidase
   H2O + gly-pro-L => Glycine + L-Proline  (cytosol)
   Genes: map [SJA_RS09155] or SJA_RS12120 or pepN [SJA_RS00125] or SJA_RS05940

141. (S)-2-methylbutanoyl-CoA:oxygen 2,3-oxidoreductase, EC 1.3.99.2
   O2 + 2 2-Methylbutyryl-CoA => 2 H2O + 2 Tiglyl-CoA  (cytosol)
   Genes: SJA_RS18820 and SJA_RS01270 and SJA_RS06575 and SJA_RS12805 and SJA_RS18675

142. FACOAL150(anteiso), EC 6.2.1.3
   ATP + CoA + fa4 => PPi + AMP + fa4coa  (cytosol)
   Genes: SJA_RS01810 and SJA_RS18600 and SJA_RS01590 and SJA_RS18670 and SJA_RS15740 and SJA_RS06620 and SJA_RS18445 and SJA_RS05890 and SJA_RS08845 and SJA_RS19400 and SJA_RS16845 and SJA_RS07070 and SJA_RS00725

143. NCAIR synthetase and NCAIR mutase
   ATP + H2CO3 + AIR => ADP + Phosphate + H+ + 5'-Phosphoribosyl-4-carboxy-5-aminoimidazole  (cytosol)
   Genes: purE [SJA_RS10870] and SJA_RS10865

144. 14-methyl-trans-pentadec-2-enoyl-ACP:NAD+ oxidoreductase (A-specific), EC 1.3.1.0
   NADH + H+ + 14-methyl-trans-pentadec-2-enoyl-ACP => NAD + 14-methyl-pentadecanoyl-ACP  (cytosol)
   Genes: fabI [SJA_RS00850]

145. 4-amino-5-hydroxymethyl-2-methylpyrimidine synthetase
   H2O + AIR <=> 0.5 O2 + Phosphate + H+ + Glycolaldehyde + Toxopyrimidine  (cytosol)
   Genes: thiC [SJA_RS15910]

146. Acetyl-CoA:carbon-dioxide ligase (ADP-forming), EC 6.4.1.2
   Acetyl-CoA + Carboxybiotin-carboxyl-carrier protein => Malonyl-CoA + Holo-[carboxylase]  (cytosol)
   Genes: SJA_RS11380 and accD [SJA_RS10105]
   KEGG R04386

147. 10-methyl-trans-undec-2-enoyl-ACP:NAD+ oxidoreductase (A-specific), EC 1.3.1.0
   NADH + H+ + 10-methyl-trans-undec-2-enoyl-ACP => NAD + 10-methyl-undecanoyl-ACP  (cytosol)
   Genes: fabI [SJA_RS00850]

148. 10-methyl-undecanoyl-ACP:malonyl-[acyl-carrier-protein] C-acyltransferase (decarboxylating), EC 2.3.1.0
   Malonyl-acyl-carrierprotein- + 10-methyl-undecanoyl-ACP => CO2 + ACP + 12-methyl-3-oxo-tridecanoyl-ACP  (cytosol)
   Genes: fabF [SJA_RS07590] and SJA_RS15285

149. 12-methyl-3-oxo-tridecanoyl-ACP:NADP+ oxidoreductase, EC 1.1.1.0
   NADPH + H+ + 12-methyl-3-oxo-tridecanoyl-ACP <=> NADP + 12-methyl-3-hydroxy-tridecanoyl-ACP  (cytosol)
   Genes: SJA_RS12810 and SJA_RS14990 and SJA_RS18505 and SJA_RS19120 and SJA_RS18525 and SJA_RS01265 and SJA_RS06415 and SJA_RS01895 and SJA_RS18555 and SJA_RS19165 and fabG [SJA_RS07580] and SJA_RS06625 and SJA_RS19355 and SJA_RS19150 and SJA_RS01815 and linX [SJA_RS08800] and SJA_RS12815 and SJA_RS18710 and SJA_RS18665 and SJA_RS08895 and SJA_RS01855 and SJA_RS06595 and SJA_RS19365 and SJA_RS18065

150. 6-methyl-trans-hept-2-enoyl-ACP:NAD+ oxidoreductase (A-specific), EC 1.3.1.0
   NADH + H+ + 6-methyl-trans-hept-2-enoyl-ACP => NAD + 6-methyl-heptanoyl-ACP  (cytosol)
   Genes: fabI [SJA_RS00850]

151. 6-methyl-heptanoyl-ACP:malonyl-[acyl-carrier-protein] C-acyltransferase (decarboxylating), EC 2.3.1.0
   Malonyl-acyl-carrierprotein- + 6-methyl-heptanoyl-ACP => CO2 + ACP + 8-methyl-3-oxo-nonanoyl-ACP  (cytosol)
   Genes: fabF [SJA_RS07590] and SJA_RS15285

152. 8-methyl-3-oxo-nonanoyl-ACP:NADP+ oxidoreductase, EC 1.1.1.0
   NADPH + H+ + 8-methyl-3-oxo-nonanoyl-ACP <=> NADP + 8-methyl-3-hydroxy-nonanoyl-ACP  (cytosol)
   Genes: SJA_RS12810 and SJA_RS14990 and SJA_RS18505 and SJA_RS19120 and SJA_RS18525 and SJA_RS01265 and SJA_RS06415 and SJA_RS01895 and SJA_RS18555 and SJA_RS19165 and fabG [SJA_RS07580] and SJA_RS06625 and SJA_RS19355 and SJA_RS19150 and SJA_RS01815 and linX [SJA_RS08800] and SJA_RS12815 and SJA_RS18710 and SJA_RS18665 and SJA_RS01855 and SJA_RS08895 and SJA_RS06595 and SJA_RS19365 and SJA_RS18065

153. guanylate kinase (GMP:dATP)
   H+ + dATP + GMP <=> GDP + dADP  (cytosol)
   Genes: gmk [SJA_RS07355]

154. RNA transcription
   => RNA transcription  (cytosol)
   Genes: rnc [SJA_RS08130] and rnpA [SJA_RS03610] and SJA_RS02730 and rpoB [SJA_RS04750] and rpoD [SJA_RS06750] and SJA_RS06975 and rpoC [SJA_RS04745] and trmD [SJA_RS04970] and nusA [SJA_RS07635]

155. alpha-N-arabinofuranosidase, EC 3.2.1.55
   2 H2O + Arabinan => 3 L-Arabinose  (cytosol)
   Genes: SJA_RS17770

156. Ferrocytochrome-c:oxygen oxidoreductase, EC 1.7.2.1, 1.9.3.1
   O2 + 4 H+ + 4 Cytochrome c2+ <=> 2 H2O + 4 Cytochrome c3+  (cytosol)
   Genes: SJA_RS05365 or coxB [SJA_RS03170] or ccoP [SJA_RS16990] or SJA_RS05360 or SJA_RS05370 or ctaD [SJA_RS03175] or SJA_RS05355 or SJA_RS16985 or ccoO [SJA_RS16980] or ccoN [SJA_RS16975] or SJA_RS03190
   KEGG R00081

157. aldehyde dehydrogenase (aminoacetaldehyde, NAD)
   H2O + NAD + Aminoacetaldehyde => NADH + Glycine + 2 H+  (cytosol)
   Genes: SJA_RS01155 and SJA_RS13010 and SJA_RS06545 and SJA_RS19115 and adh [SJA_RS19505] and SJA_RS02405

158. aminopeptidase, EC 3.4.13.18
   H2O + Ala-Leu => L-Alanine + L-Leucine  (cytosol)
   Genes: map [SJA_RS09155] or SJA_RS12120 or pepN [SJA_RS00125] or SJA_RS05940

159. FACOAL170(anteiso), EC 6.2.1.3
   ATP + CoA + fa12 => PPi + AMP + fa12coa  (cytosol)
   Genes: SJA_RS01810 and SJA_RS18600 and SJA_RS01590 and SJA_RS18670 and SJA_RS15740 and SJA_RS06620 and SJA_RS18445 and SJA_RS05890 and SJA_RS16845 and SJA_RS08845 and SJA_RS19400 and SJA_RS07070 and SJA_RS00725

160. 2-octaprenyl-6-methoxyphenol hydroxylase
   O2 + 2-Octaprenyl-6-methoxyphenol => H2O + 2-Octaprenyl-6-methoxy-1,4-benzoquinone  (cytosol)
   Genes: SJA_RS15995

161. Protein biosynthesis
   => Protein biosynthesis  (cytosol)
   Genes: SJA_RS10850 and rpsU [SJA_RS03135] and rpsK [SJA_RS02735] and rpsD [SJA_RS10335] and argS [SJA_RS13380] and rpmA [SJA_RS12935] and rpsR [SJA_RS07530] and rpsG [SJA_RS02940] and rplU [SJA_RS12930] and alaS [SJA_RS10210] and thrS [SJA_RS03735] and rplN [SJA_RS03010] and hisS [SJA_RS00300] and rplD [SJA_RS02965] and pheT [SJA_RS16325] and pheS [SJA_RS16320] and rpsI [SJA_RS02860] and rplI [SJA_RS07525] and metG [SJA_RS07870] and rpsC [SJA_RS02990] and rplQ [SJA_RS02725] and rpsP [SJA_RS04955] and rpmB [SJA_RS13890] and rpmE [SJA_RS11410] and gatB [SJA_RS10440] and cysS [SJA_RS15715] and trpS [SJA_RS03915] and rpsF [SJA_RS07535] and gltX [SJA_RS04195] and SJA_RS16280 and SJA_RS11895 and tilS [SJA_RS11720] and rpsE [SJA_RS03045] and rpmH [SJA_RS03615] and rplC [SJA_RS02960] and rpsN [SJA_RS03025] and rplO [SJA_RS03055] and gatA [SJA_RS10455] and rpsO [SJA_RS07675] and rplJ [SJA_RS13945] and rpsM [SJA_RS02740] and rplF [SJA_RS03035] and rpmI [SJA_RS16300] and rpsS [SJA_RS02980] and rpsL [SJA_RS02935] and aspS [SJA_RS15530] and SJA_RS02970 and rplA [SJA_RS12910] and rpsJ [SJA_RS02955] and rpsQ [SJA_RS03005] and leuS [SJA_RS00210] and glyS [SJA_RS08450] and rplT [SJA_RS16305] and serS [SJA_RS05970] and rplL [SJA_RS13950] and rplM [SJA_RS02855] and rpmC [SJA_RS03000] and rplS [SJA_RS04975] and fmt [SJA_RS11655] and rpmD [SJA_RS03050] and rpsB [SJA_RS11465] and rplP [SJA_RS02995] and rpsH [SJA_RS03030] and ykgO [SJA_RS15820] and rplV [SJA_RS02985] and SJA_RS08455 and gatC [SJA_RS10460] and rplX [SJA_RS03015] and rplE [SJA_RS03020] and tyrS [SJA_RS06710] and rpsT [SJA_RS03895] and rpmG [SJA_RS00520] and rplR [SJA_RS03040] and rplB [SJA_RS02975] and rpmF [SJA_RS15275]

162. ATP:D-fructose 6-phosphotransferase, EC 2.7.1.1, 2.7.1.4
   ATP + D-Fructose <=> ADP + H+ + D-fructose-6-phosphate  (cytosol)
   Genes: SJA_RS14405 and SJA_RS01520
   KEGG R00760

163. D-mannose-6-phosphate aldose-ketose-isomerase, EC 5.3.1.8
   D-mannose-6-phosphate <=> D-fructose-6-phosphate  (cytosol)
   Genes: SJA_RS14420 and SJA_RS14275
   KEGG R00772

164. D-glucose-6-phosphate aldose-ketose-isomerase, EC 5.3.1.9
   D-glucose-6-phosphate <=> D-fructose-6-phosphate  (cytosol)
   Genes: pgi [SJA_RS08120]
   KEGG R00771

165. 2-Acetolactate methylmutase, EC 5.4.99.3
   ALCTT <=> 2-Oxo-3-hydroxyisovalerate  (cytosol)
   Genes: ilvC [SJA_RS06895]
   KEGG R03052

166. 3-Oxooctodecanoyl-ACP:malonyl-[acyl-carrier-protein] C-acyltransferase (decarboxylating), EC 2.3.1.0
   hexadecanoyl-acp + Malonyl-acyl-carrierprotein- => CO2 + ACP + 3-Oxooctodecanoyl-ACP  (cytosol)
   Genes: fabF [SJA_RS07590] and SJA_RS15285

167. 3-Hydroxyoctodecanoyl-ACP:NADP+ oxidoreductase, EC 1.1.1.0
   NADPH + H+ + 3-Oxooctodecanoyl-ACP <=> NADP + 3-Hydroxyoctodecanoyl-ACP  (cytosol)
   Genes: SJA_RS12810 and SJA_RS14990 and SJA_RS18505 and SJA_RS19120 and SJA_RS01265 and SJA_RS06415 and SJA_RS18525 and SJA_RS01895 and SJA_RS18555 and SJA_RS19165 and fabG [SJA_RS07580] and SJA_RS06625 and SJA_RS19355 and SJA_RS19150 and SJA_RS01815 and linX [SJA_RS08800] and SJA_RS12815 and SJA_RS18710 and SJA_RS18665 and SJA_RS01855 and SJA_RS08895 and SJA_RS06595 and SJA_RS19365 and SJA_RS18065

168. rxn04132
   H2O + 5-Hydroxyisourate => CO2 + H+ + (R)-Allantoin  (cytosol)
   KEGG R06063

169. FACOAL140(ISO), EC 6.2.1.3
   ATP + CoA + fa1 => PPi + AMP + fa1coa  (cytosol)
   Genes: SJA_RS01810 and SJA_RS18600 and SJA_RS01590 and SJA_RS18670 and SJA_RS15740 and SJA_RS06620 and SJA_RS18445 and SJA_RS05890 and SJA_RS16845 and SJA_RS19400 and SJA_RS08845 and SJA_RS07070 and SJA_RS00725

170. beta-glucosidase (methyl-alpha-D-glucoside), EC 3.2.1.21
   H2O + alpha-Methyl-D-glucoside <=> D-Glucose + Methanol  (cytosol)
   Genes: SJA_RS18385 and SJA_RS17890 and SJA_RS18390 and SJA_RS03820

171. beta-glucosidase, EC 3.2.1.21
   H2O + beta-Methylglucoside <=> D-Glucose + Methanol  (cytosol)
   Genes: SJA_RS18385 and SJA_RS17890 and SJA_RS18390 and SJA_RS03820

172. 4-methyl-trans-pent-2-enoyl-ACP:NAD+ oxidoreductase (A-specific), EC 1.3.1.0
   NADH + H+ + 4-methyl-trans-pent-2-enoyl-ACP => NAD + 4-methyl-pentanoyl-ACP  (cytosol)
   Genes: fabI [SJA_RS00850]

173. 4-methyl-pentanoyl-ACP:malonyl-[acyl-carrier-protein] C-acyltransferase (decarboxylating), EC 2.3.1.0
   Malonyl-acyl-carrierprotein- + 4-methyl-pentanoyl-ACP => CO2 + ACP + 6-methyl-3-oxo-heptanoyl-ACP  (cytosol)
   Genes: fabF [SJA_RS07590] and SJA_RS15285

174. 6-methyl-3-oxo-heptanoyl-ACP:NADP+ oxidoreductase, EC 1.1.1.0
   NADPH + H+ + 6-methyl-3-oxo-heptanoyl-ACP <=> NADP + 6-methyl-3-hydroxy-heptanoyl-ACP  (cytosol)
   Genes: SJA_RS12810 and SJA_RS14990 and SJA_RS18505 and SJA_RS19120 and SJA_RS01265 and SJA_RS06415 and SJA_RS18525 and SJA_RS01895 and SJA_RS18555 and SJA_RS19165 and fabG [SJA_RS07580] and SJA_RS06625 and SJA_RS19355 and SJA_RS19150 and SJA_RS01815 and linX [SJA_RS08800] and SJA_RS12815 and SJA_RS18710 and SJA_RS18665 and SJA_RS01855 and SJA_RS08895 and SJA_RS06595 and SJA_RS19365 and SJA_RS18065

175. 12-methyl-trans-tridec-2-enoyl-ACP:NAD+ oxidoreductase (A-specific), EC 1.3.1.0
   NADH + H+ + 12-methyl-trans-tridec-2-enoyl-ACP => NAD + 12-methyl-tridecanoyl-ACP  (cytosol)
   Genes: fabI [SJA_RS00850]

176. 12-methyl-tridecanoyl-ACP:malonyl-[acyl-carrier-protein] C-acyltransferase (decarboxylating), EC 2.3.1.0
   Malonyl-acyl-carrierprotein- + 12-methyl-tridecanoyl-ACP => CO2 + ACP + 14-methyl-3-oxo-pentadecanoyl-ACP  (cytosol)
   Genes: fabF [SJA_RS07590] and SJA_RS15285

177. 14-methyl-3-oxo-pentadecanoyl-ACP:NADP+ oxidoreductase, EC 1.1.1.0
   NADPH + H+ + 14-methyl-3-oxo-pentadecanoyl-ACP <=> NADP + 14-methyl-3-hydroxy-pentadecanoyl-ACP  (cytosol)
   Genes: SJA_RS12810 and SJA_RS14990 and SJA_RS18505 and SJA_RS19120 and SJA_RS18525 and SJA_RS06415 and SJA_RS01265 and SJA_RS01895 and SJA_RS18555 and SJA_RS19165 and fabG [SJA_RS07580] and SJA_RS06625 and SJA_RS19355 and SJA_RS19150 and SJA_RS01815 and linX [SJA_RS08800] and SJA_RS12815 and SJA_RS18710 and SJA_RS18665 and SJA_RS08895 and SJA_RS01855 and SJA_RS06595 and SJA_RS19365 and SJA_RS18065

178. peptide-methionine:thioredoxin-disulfide S-oxidoreductase, EC 1.8.4.12
   H2O + trdox + Peptide-L-methionine <=> trdrd + Peptide-L-methionine (R)-S-oxide  (cytosol)
   Genes: msrB [SJA_RS00195] and msrB [SJA_RS01490]
   KEGG R07607

179. Glycerone phosphate phosphohydrolase (alkaline optimum), EC 3.1.3.1, 3.1.3.2
   H2O + Glycerone-phosphate => Phosphate + Glycerone  (cytosol)
   Genes: SJA_RS15025 and SJA_RS12240 and SJA_RS02875 and SJA_RS08420
   KEGG R01010

180. glycerol-3-phosphate: acyl-coa acyltransferase (16:0), EC 2.3.1.15
   H+ + Glycerol-3-phosphate + Palmitoyl-CoA => CoA + 1-hexadecanoyl-sn-glycerol 3-phosphate  (cytosol)
   Genes: plsX [SJA_RS15280] and plsY [SJA_RS08155]

181. palmitoyl-1-acylglycerol-3-phosphate O-acyltransferase, EC 2.3.1.51
   Palmitoyl-CoA + 1-hexadecanoyl-sn-glycerol 3-phosphate => CoA + 1,2-dihexadecanoyl-sn-glycerol 3-phosphate  (cytosol)
   Genes: SJA_RS09715 and SJA_RS10790 and SJA_RS00605

182. FACOAL170(ISO), EC 6.2.1.3
   ATP + CoA + fa11 => PPi + AMP + fa11coa  (cytosol)
   Genes: SJA_RS01810 and SJA_RS18600 and SJA_RS01590 and SJA_RS18670 and SJA_RS15740 and SJA_RS06620 and SJA_RS18445 and SJA_RS05890 and SJA_RS08845 and SJA_RS19400 and SJA_RS16845 and SJA_RS07070 and SJA_RS00725

183. FACOAL150(ISO), EC 6.2.1.3
   ATP + CoA + fa3 => PPi + AMP + fa3coa  (cytosol)
   Genes: SJA_RS01810 and SJA_RS18600 and SJA_RS01590 and SJA_RS18670 and SJA_RS15740 and SJA_RS06620 and SJA_RS18445 and SJA_RS05890 and SJA_RS08845 and SJA_RS19400 and SJA_RS16845 and SJA_RS07070 and SJA_RS00725

184. Dihydrolipoamide:NAD+ oxidoreductase, EC 1.8.1.4
   NAD + Dihydrolipoamide <=> NADH + H+ + Lipoamide  (cytosol)
   Genes: lpdA [SJA_RS11525] or lpdA [SJA_RS09745]
   KEGG R01698

185. 8-methyl-trans-non-2-enoyl-ACP:NAD+ oxidoreductase (A-specific), EC 1.3.1.0
   NADH + H+ + 8-methyl-trans-non-2-enoyl-ACP => NAD + 8-methyl-nonanoyl-ACP  (cytosol)
   Genes: fabI [SJA_RS00850]

186. 8-methyl-nonanoyl-ACP:malonyl-[acyl-carrier-protein] C-acyltransferase (decarboxylating), EC 2.3.1.0
   Malonyl-acyl-carrierprotein- + 8-methyl-nonanoyl-ACP => CO2 + ACP + 10-methyl-3-oxo-undecanoyl-ACP  (cytosol)
   Genes: fabF [SJA_RS07590] and SJA_RS15285

187. 10-methyl-3-oxo-undecanoyl-ACP:NADP+ oxidoreductase, EC 1.1.1.0
   NADPH + H+ + 10-methyl-3-oxo-undecanoyl-ACP <=> NADP + 10-methyl-3-hydroxy-undecanoyl-ACP  (cytosol)
   Genes: SJA_RS12810 and SJA_RS14990 and SJA_RS18505 and SJA_RS19120 and SJA_RS18525 and SJA_RS01265 and SJA_RS06415 and SJA_RS01895 and SJA_RS18555 and SJA_RS19165 and fabG [SJA_RS07580] and SJA_RS06625 and SJA_RS19355 and SJA_RS19150 and SJA_RS01815 and linX [SJA_RS08800] and SJA_RS12815 and SJA_RS18710 and SJA_RS18665 and SJA_RS01855 and SJA_RS08895 and SJA_RS06595 and SJA_RS19365 and SJA_RS18065

188. 1,4-alpha-glucan-branching enzyme
   Phosphate + Glycogen <=> Glucose-1-phosphate + glycogen(n-1)  (cytosol)
   Genes: SJA_RS10405

189. rxn04133
   H2O + 5-Hydroxyisourate => CO2 + H+ + Allantoin  (cytosol)
   KEGG R06064

190. Allantoin amidohydrolase, EC 3.5.2.5
   H2O + Allantoin <=> Allantoate  (cytosol)
   Genes: SJA_RS15410
   KEGG R02424

191. protein-dithiol:NADP+ oxidoreductase, EC 1.8.1.8
   NADP + Protein dithiol <=> NADPH + H+ + Protein disulfide  (cytosol)
   Genes: SJA_RS12235
   KEGG R03914

192. Cystathionine L-homocysteine-lyase (deaminating), EC 4.4.1.8
   H2O + Cystathionine => NH3 + Pyruvate + Homocysteine  (cytosol)
   Genes: metC [SJA_RS03265]
   KEGG R01285

193. 2-Acetolactate pyruvate-lyase (carboxylating), EC 2.2.1.6
   TPP + ALCTT <=> Pyruvate + 2-Hydroxyethyl-ThPP  (cytosol)
   Genes: ilvN [SJA_RS06900] and SJA_RS06910
   KEGG R03050

194. (S)-2-Aceto-2-hydroxybutanoate pyruvate-lyase (carboxylating), EC 2.2.1.6
   2-Oxobutyrate + 2-Hydroxyethyl-ThPP <=> TPP + 2-Aceto-2-hydroxybutanoate  (cytosol)
   Genes: SJA_RS06910 and ilvN [SJA_RS06900]
   KEGG R04673

195. trans-Octodec-2-enoyl-ACP:NAD+ oxidoreductase (A-specific), EC 1.3.1.0
   NADH + H+ + trans-Octodec-2-enoyl-ACP => NAD + Octodecanoyl-ACP  (cytosol)
   Genes: fabI [SJA_RS00850]

196. 2-Methylpropanoyl-CoA:oxygen 2,3-oxidoreductase, EC 1.3.99.2
   O2 + 2 Isobutyryl-CoA => 2 H2O + 2 Methacrylyl-CoA  (cytosol)
   Genes: SJA_RS18820 and SJA_RS01270 and SJA_RS06575 and SJA_RS12805 and SJA_RS18675

197. rxn12008, EC 2.5.1.-
   Isopentenyldiphosphate + all-trans-Heptaprenyl diphosphate => PPi + H+ + Farnesylfarnesylgeraniol  (cytosol)
   KEGG R05611

198. Adenosine 3',5'-bisphosphate 3'-phosphohydrolase, EC 3.1.3.7
   H2O + Adenosine 3-5-bisphosphate => Phosphate + AMP  (cytosol)
   KEGG R00188

199. S-Adenosyl-L-methionine hydrolase, EC 3.3.1.2
   H+ + 5-Methylthioadenosine + L-Homoserine => H2O + S-Adenosyl-L-methionine  (cytosol)
   KEGG R00175

200. 4-hydroxy-benzyl-alcohol dehydrogenase
   NAD + 4-Hydroxy-benzylalcohol => NADH + H+ + p-Hydroxybenzaldehyde  (cytosol)

201. menaquinone biosynthesis protein-related, EC 2.5.1.64, 4.1.1.71, 4.1.3.-
   2-Oxoglutarate + H+ + Isochorismate => CO2 + Pyruvate + SHCHC  (cytosol)